Cardiolipin Biosynthesis CL(10:0/14:0/21:0/21:0) (SMP0177576, PW179268)

Organism: Homo sapiens
Category: Metabolic

Description
Cardiolipin (CL) is an important component of the inner mitochondrial membrane where it constitutes about 20% of the total lipid composition. It is essential for the optimal function of numerous enzymes that are involved in mitochondrial energy metabolism (Wikipedia). Cardiolipin biosynthesis occurs mainly in the mitochondria, but there also exists an alternative synthesis route for CDP-diacylglycerol that takes place in the endoplasmic reticulum. This second route may supplement this pathway. All membrane-localized enzymes are coloured dark green in the image. First, dihydroxyacetone phosphate (or glycerone phosphate) from glycolysis is used by the cytosolic enzyme glycerol-3-phosphate dehydrogenase [NAD(+)] to synthesize sn-glycerol 3-phosphate. Second, the mitochondrial outer membrane enzyme glycerol-3-phosphate acyltransferase esterifies an acyl-group to the sn-1 position of sn-glycerol 3-phosphate to form 1-acyl-sn-glycerol 3-phosphate (lysophosphatidic acid or LPA). Third, the enzyme 1-acyl-sn-glycerol-3-phosphate acyltransferase converts LPA into phosphatidic acid (PA or 1,2-diacyl-sn-glycerol 3-phosphate) by esterifying an acyl-group to the sn-2 position of the glycerol backbone. PA is then transferred to the inner mitochondrial membrane to continue cardiolipin synthesis. Fourth, magnesium-dependent phosphatidate cytidylyltransferase catalyzes the conversion of PA into CDP-diacylglycerol. Fifth, CDP-diacylglycerol--glycerol-3-phosphate 3-phosphatidyltransferase synthesizes phosphatidylglycerophosphate (PGP). Sixth, phosphatidylglycerophosphatase and protein-tyrosine phosphatase dephosphorylates PGP to form phosphatidylglycerol (PG). Last, cardiolipin synthase catalyzes the synthesis of cardiolipin by transferring a phosphatidyl group from a second CDP-diacylglycerol to PG. It requires a divalent metal cation cofactor.

References
PMID 16678169, PMID 21173190, PMID 22409430, PMID 16460752, PMID 24549054, PMID 7772607, PMID 14702039, PMID 17974005